Organism: Mus musculus
Category: Metabolic
Propagated by homology from PW043419

Description
A triglyceride (TG, triacylglycerol, TAG, or triacylglyceride) is an ester derived from glycerol and three fatty acids. Triglycerides are the main constituents of body fat in humans and other animals, as well as vegetable fat. They are also present in the blood to enable the bidirectional transference of adipose fat and blood glucose from the liver, and are a major component of human skin oils (Wikipedia). De novo biosynthesis of triglycerides is also known as the phosphatidic acid pathway, and it is mainly associated with the liver and adipose tissue. All membrane-localized enzymes are coloured dark green in the image. First, dihydroxyacetone phosphate (or glycerone phosphate) from glycolysis is used by the cytosolic enzyme glycerol-3-phosphate dehydrogenase [NAD(+)] to synthesize sn-glycerol 3-phosphate. Second, the mitochondrial outer membrane enzyme glycerol-3-phosphate acyltransferase esterifies an acyl-group to the sn-1 position of sn-glycerol 3-phosphate to form 1-acyl-sn-glycerol 3-phosphate (lysophosphatidic acid or LPA). The next three steps are localized to the endoplasmic reticulum membrane. The enzyme 1-acyl-sn-glycerol-3-phosphate acyltransferase converts LPA into phosphatidic acid (1,2-diacyl-sn-glycerol 3-phosphate) by esterifying an acyl-group to the sn-2 position of the glycerol backbone. Next, magnesium-dependent phosphatidate phosphatase catalyzes the conversion of phosphatidic acid into diacylglycerol. Last, the enzyme diacylglycerol O-acyltransferase synthesizes triacylglycerol from diacylglycerol and a fatty acyl-CoA.

Proteins
Diacylglycerol O-acyltransferase 1 (Dgat1, Q9Z2A7); Glycerol-3-phosphate acyltransferase 1, mitochondrial (Gpam, Q61586); Phosphatidate phosphatase LPIN1 (Lpin1, Q91ZP3); 1-acyl-sn-glycerol-3-phosphate acyltransferase beta (Agpat2, Q8K3K7); Glycerol-3-phosphate dehydrogenase [NAD(+)], cytoplasmic (Gpd1, P13707)

Metabolites
Coenzyme A; DG(i-24:0/13:0/0:0); Dihydroxyacetone phosphate; Glycerol 3-phosphate; Hydrogen Ion; Isotetracosanoyl-CoA; LPA(i-24:0/0:0); NAD; NADH; PA(i-24:0/13:0); Phosphate; Stearoyl-CoA; TG(i-24:0/13:0/18:0); Tridecanoyl-CoA; Water

Reactions
1. NADH + Dihydroxyacetone phosphate + Hydrogen Ion => NAD + Glycerol 3-phosphate; enzyme: Glycerol-3-phosphate dehydrogenase [NAD(+)], cytoplasmic (Gpd1)
2. Isotetracosanoyl-CoA + Glycerol 3-phosphate => Coenzyme A + LPA(i-24:0/0:0); enzyme: Glycerol-3-phosphate acyltransferase 1, mitochondrial (Gpam)
3. Transport: LPA(i-24:0/0:0) [Mitochondrial Outer Membrane] => LPA(i-24:0/0:0) [Endoplasmic Reticulum Membrane]
4. Tridecanoyl-CoA + LPA(i-24:0/0:0) => Coenzyme A + PA(i-24:0/13:0); enzyme: 1-acyl-sn-glycerol-3-phosphate acyltransferase beta (Agpat2)
5. Water + PA(i-24:0/13:0) => Phosphate + DG(i-24:0/13:0/0:0); enzyme: Phosphatidate phosphatase LPIN1 (Lpin1)
6. Stearoyl-CoA + DG(i-24:0/13:0/0:0) => Coenzyme A + TG(i-24:0/13:0/18:0); enzyme: Diacylglycerol O-acyltransferase 1 (Dgat1)

Linked pathways
Glycolysis via Dihydroxyacetone phosphate

References
PMID 8944226

Pathway: De Novo Triacylglycerol Biosynthesis TG(i-24:0/13:0/18:0) (SMP0104394, PW105434)